Carotenoid biosynthesis in an organism or community that the file does not name
Subsystem of ModelinRefCondition_4hpro_LT (SystemsBioinformatics/cbmpy), a genome-scale metabolic model of an organism or community that the file does not name. It holds 13 reactions.
The model file names no subsystems; reactions are grouped by the subsystem or pathway that their identifiers have in BiGG, VMH, KEGG or MetaCyc, so a group may be only a fragment of its pathway.

reaction | equation | compartment | EC | gene rule | PMID
Geranylgeranyl-diphosphate_geranylgeranyl-diphosphate geranylgeranyltransferase | 2 Geranylgeranyl diphosphate → Diphosphate + Prephytoene diphosphate | cytosol | 2.5.1.32, 2.5.1.99 | - | -
prephytoene diphosphate_geranylgeranyl-diphosphategeranylgeranyltransferase | Prephytoene diphosphate → Diphosphate + Phytoene | cytosol | - | - | -
Phytoene dehydrogenase | NAD+ + Phytoene → H+ + NADH + Phytofluene | cytosol | - | - | -
Phytofluene dehydrogenase(2) | NADP+ + Phytofluene → H+ + NADPH + zeta-Carotene | cytosol | - | - | -
zeta-carotene desaturase | H+ + O2 + NADPH + zeta-Carotene → 2 H2O + NADP+ + Neurosporene | cytosol | - | - | -
zeta-carotene desaturase(2) | H+ + O2 + NADPH + Neurosporene → 2 H2O + NADP+ + Lycopene | cytosol | - | - | -
Lycopene cyclase | Lycopene → gamma-Carotene | cytosol | 5.5.1.19 | - | -
gamma carotene bcyclase | gamma-Carotene → beta-Carotene | cytosol | 5.5.1.19 | - | -
beta-carotene ketolase | O2 + beta-Carotene → H2O + Echinenone | cytosol | 1.13.99, 1.14.99 | - | -
beta-carotene hydroxylase | H+ + O2 + NADPH + beta-Carotene → H2O + NADP+ + beta-Cryptoxanthin | cytosol | - | - | -
beta-carotene hydroxylase | H+ + O2 + NADPH + beta-Cryptoxanthin → H2O + NADP+ + Zeaxanthin | cytosol | - | - | -
Phytofluene dehydrogenase | NAD+ + Phytofluene → H+ + NADH + zeta-Carotene | cytosol | - | - | -
Phytoene dehydrogenase(2) | NADP+ + Phytoene → H+ + NADPH + Phytofluene | cytosol | - | - | -